One subsystem of Path2Models BMID000000140668, a genome-scale metabolic model of Arthrobacter aurescens (strain TC1): 6 reactions and 1 gene.
The model assigns no subsystems; reactions are grouped by the KEGG pathway of their KEGG reaction, so a group may be only a fragment of its pathway. Arrows are two-way because the pipeline did not curate directions.

1. 4,5:9,10-diseco-3-hydroxy-5,9,17-trioxoandrosta-1(10),2-diene-4-oate hydrolase ( (2Z,4Z)-2-hydroxyhexa-2,4-dienoate-forming), EC 3.7.1.17
   H2O + 3-Hydroxy-5,9,17-trioxo-4,5:9,10-disecoandrosta-1(10),2-dien-4-oate ⇌ H(+) + 2-Hydroxy-cis-hex-2,4-dienoate + 9,17-dioxo-1,2,3,4,10,19-hexanorandrostan-5-oate  (intracellular)

2. 3,4-Dihydroxy-9,10-secoandrosta-1,3,5(10)-triene-9,17-dione:oxygen 4,5-oxidoreductase (decyclizing), EC 1.13.11.25
   H(+) + 3-Hydroxy-5,9,17-trioxo-4,5:9,10-disecoandrosta-1(10),2-dien-4-oate ⇌ 3,4-dihydroxy-9,10-secoandrosta-1,3,5(10)-triene-9,17-dione + dioxygen  (intracellular)

3. 3-hydroxy-9,10-secoandrosta-1,3,5(10)-triene-9,17-dione,FMNH2:oxygen oxidoreductase, EC 1.14.14.12
   H(+) + H2O + 3,4-dihydroxy-9,10-secoandrosta-1,3,5(10)-triene-9,17-dione + flavin mononucleotide ⇌ FMNH2 + dioxygen + 3-hydroxy-9,10-secoandrosta-1,3,5(10)-triene-9,17-dione  (intracellular)

4. R09885
   3-hydroxy-9,10-secoandrosta-1,3,5(10)-triene-9,17-dione ⇌ 9alpha-hydroxyandrosta-1,4-diene-3,17-dione  (intracellular)

5. androsta-1,4-diene-3,17-dione,NADH:oxygen oxidoreductase (9alpha-hydroxylating), EC 1.14.13.142
   H2O + 9alpha-hydroxyandrosta-1,4-diene-3,17-dione + NAD(+) ⇌ H(+) + NADH(2-) + androsta-1,4-diene-3,17-dione + dioxygen  (intracellular)
   Genes: MetaCyc_GI59_3221_MONOMER

6. androstenedione:acceptor Delta1-oxidoreductase, EC 1.3.99.4
   androstenedione + an oxidized electron acceptor ⇌ AH2 + androsta-1,4-diene-3,17-dione  (intracellular)

Subsystem: Steroid degradation